One subsystem of AGORA2 Escherichia coli 536, a genome-scale metabolic model of Escherichia coli 536, version 2.01: 574 reactions and 110 genes.

- ATP + H2O -> ADP + H+ + phosphate in the cytosol. Demand for ATP, Cytosolic, no gene assigned.
- -> DNA replication in the cytosol. DNA replication, encoded by unknown genes and (WP_001304419.1 or ECP_RS06730) and ECP_RS20370 and (ECP_RS11575 or WP_001281242.1) and (ECP_RS16105 or WP_000918827.1) and unknown gene and (WP_001298010.1 or ECP_RS19810) and ECP_RS21100 and ECP_RS21865 and unknown gene and ECP_RS05545 and ECP_RS12425 and ECP_RS15925 and ECP_RS00965 and ECP_RS03345 and ECP_RS02650 and (ECP_RS19825 or WP_000059111.1) and unknown genes and ECP_RS19820 and ECP_RS15855.
- -> Protein biosynthesis in the cytosol. Protein biosynthesis, encoded by ECP_RS18665 and (ECP_RS21105 or ECP_RS01805) and ECP_RS08500 and ECP_RS10955 and unknown genes and ECP_RS22950 and ECP_RS12360 and ECP_RS16880 and ECP_RS17500 and ECP_RS17690 and ECP_RS03355 and ECP_RS08485 and ECP_RS21390 and ECP_RS17335 and ECP_RS17260 and ECP_RS16685 and ECP_RS21400 and unknown gene and ECP_RS08475 and ECP_RS08470 and ECP_RS17325 and ECP_RS17305 and ECP_RS02920 and ECP_RS17310 and ECP_RS16100 and ECP_RS00985 and ECP_RS19830 and ECP_RS17370 and ECP_RS16690 and ECP_RS17385 and ECP_RS17315 and ECP_RS17355 and ECP_RS08490 and ECP_RS17360 and ECP_RS18660 and ECP_RS16875 and ECP_RS17320 and ECP_RS22660 and ECP_RS17365 and ECP_RS12855 and ECP_RS17295 and ECP_RS17345 and ECP_RS09285 and ECP_RS19020 and ECP_RS00890 and ECP_RS17290 and ECP_RS13345 and ECP_RS16580 and ECP_RS17340 and (ECP_RS17275 or ECP_RS01800) and ECP_RS17350 and ECP_RS17330 and ECP_RS17265 and (ECP_RS17215 or WP_000004426.1) and ECP_RS17375 and ECP_RS05495 and ECP_RS00130 and ECP_RS04575 and ECP_RS04750 and ECP_RS17380 and ECP_RS17250 and ECP_RS13360 and (ECP_RS01625 or ECP_RS22285 or ECP_RS14730) and ECP_RS09335 and ECP_RS17285 and ECP_RS17270 and ECP_RS21395 and ECP_RS17300 and ECP_RS13610 and ECP_RS00115 and unknown gene and ECP_RS22655 and ECP_RS17495 and ECP_RS19025 and unknown genes.
- -> RNA transcription in the cytosol. RNA transcription, encoded by unknown gene and ECP_RS17255 and ECP_RS16055 and ECP_RS13115 and (ECP_RS19835 or WP_000239730.1) and unknown gene and ECP_RS21410 and (WP_001031062.1 or ECP_RS16600) and ECP_RS13350 and ECP_RS21405 and ECP_RS12040 and unknown gene and (WP_000437371.1 or ECP_RS16110).
Boundary reactions, cytosol, leaves the system: 4-Hydroxy-benzyl alcohol; 5-deoxyribose; 5-Methylthio-D-ribose; S-Adenosyl-4-methylthio-2-oxobutanoate; glycolaldehyde; Hydroquinone; Sodium; Biotin; 5-Deoxyadenosine; glycine betaine; KDO(2)-lipid IV(A) with laurate; [ThiS protein].
Boundary reactions, cytosol, both ways: 4,5-dihydroxy-2,3-pentanedione; Produced biomass; Peptidoglycan polymer (n-1 subunits); 5,6-Dimethylbenzimidazole; Sulfur; Thiocarboxy-[ThiS protein].
Boundary reactions, extracellular space, both ways: 1,5-Diaminopentane; 1-hydroxy S-ibuprofen; 1-hydroxy S-ibuprofen-glucuronide; 1-OH-midazolam-glucuronide; 1-OH-midazolam; 2-Dehydro-3-deoxy-D-gluconate; 2-Demethylmenaquinone 8; 2-hydroxy-atorvastatin-acid / ortho-hydroxy-atorvastatin acid; 2-hydroxy-atorvastatin-acyl-glucuronide; 2-hydroxy-atorvastatin-lactone / ortho-hydroxy-atorvastatin lactone; 2-hydroxy-atorvastatin-lactone-glucuronide; 2-hydroxy-S-ibuprofen; 2-hydroxy S-ibuprofen-glucuronide; 2-Hydroxyphenylacetate; 2-Oxobutanoate; 2-Hydroxycarbamazepine; 2-Hydroxy Carbamazepine Glucuronide; 2-Hydroxymetronidazole; 2-Hydroxymetronidazole Glucuronide; 3-hydroxy S-ibuprofen; 3-hydroxy S-ibuprofen-glucuronide; 3-methoxy-acetaminophen; 3-Hydroxycarbamazepine; 3-Hydroxy Carbamazepine Glucuronide; 3-Hydroxydesloratadine; 3-Hydroxydesloratadine Glucuronide; 3-Hydroxy N-Desethylamiodarone (3-Hydroxy_MDEA) (M8); 3-Hydroxy N-Desethylamiodarone Glucuronide (3-Hydroxy_MDEA_Glc) (M15); 3-Hydroxymorphinan; 3-Hydroxymorphinan O-Glucuronide; 4-Aminobutanoate; 4-Aminobenzoate; 4-Dehydroxytempol; 4-Dehydroxytempol 1-O-Glucuronide; 4-OH-midazolam-glucuronide; 4-Hydroxydiclofenac; 4-Hydroxydiclofenac Glucuronide; 4-Hydroxybenzyl Ketoprofen; 4-Hydroxybenzyl Ketoprofen Glucuronide; 4-Hydroxy Levamisole (M1); 4-Hydroxy Levamisole Glucuronide; 4-Hydroxymethamphetamine; 4-Hydroxymethamphetamine Glucuronide; 4-Hydroxypropanolol; 4-Hydroxypropranolol Glucuronide; 4-Hydroxytriazolam; 4-Hydroxy Triazolam Glucuronide; 4-Hydroxyvoriconazole; 4-Hydroxyvoriconazole Glucuronide; 4-OH-midazolam; 5-Aminosalicylic Acid (Mesalamine); 5-Fluorouracil; 5-Methylthioadenosine; 5-Methyltetrahydrofolate; 5-Hydroxy-Sulfapyridine; 5-Hydroxy-Sulfapyridine-O-Glucuronide; 5-hydroxy-fluvastatin; 5-hydroxy-fluvastatin-glucuronide; 6-beta-OH-gliclazide; 6-beta-OH-gliclazide-glucuronide; 6-hydroxy-fluvastatin; 6-hydroxy-fluvastatin-glucuronide; 7-beta-OH-gliclazide; 7-beta-OH-gliclazide-glucuronide; 7-Dehydrochenodeoxycholate; 3alpha,12alpha-Dihydroxy-7-oxo-5beta-cholanate; 7-hydroxy-Efavirenz; 7-hydroxy-Efavirenz Glucuronide; 8,14-Dihydroxyefavirenz; 8,14-Dihydroxyefavirenz Glucuronide; 8-hydroxy-Efavirenz; 8-hydroxy-Efavirenz Glucuronide; chenodeoxycholate; L-cysteate(1-); N-Hydroxylated Phenacetin; N-Hydroxylated Phenacetin Glucuronide; R-6-Hydroxywarfarin; R-6-Hydroxywarfarin Glucuronate; R-7-Hydroxywarfarin; R-7-Hydroxy Warfarin Glucuronate; R-8-Hydroxywarfarin; R-8-Hydroxywarfarin Glucuronate; S-4-Hydroxywarfarin; S-4-Hydroxywarfarin Glucuronate; S-6-Hydroxywarfarin; S-6-Hydroxywarfarin Glucuronate; Acetate; N-Acetyl-5-Aminosalicylic Acid; Acetyl 4-Aminobenzoylglycine; Acetyl 4-Aminobenzoylglycine Glucuronide; Acetoacetate; Acetaldehyde; N-acetyl-D-glucosamine; N-Acetylisoniazid; acetaminophen/ paracetamol; Acetaminophen Glucuronide; Acetaminophen glucuronide; Adenosine; Adenosylcobalamin; 2-Oxoglutarate; D-alanine; L-alanine; L-alanyl-L-aspartate; L-alanyl-L-glutamine; L-alanyl-L-glutamate; L-alanylglycine; L-alanyl-L-histidine; L-alanyl-L-leucine; L-alanyl-L-threonine; Allantoin; 4-Hydroxyalprazolam; 4-Hydroxyalprazolam Glucuronide; Alpha-Hydroxyalprazolam; Alpha-Hydroxyalprazolam Glucuronide; Desmethylalfentanil (AM14); Desmethylalfentanil Glucuronide (AM14 Glucuronide); AM1c (cyclosporine); AM1c-glucuronide (cyclosporine); N-(4-Hydroxyphenyl)Propanamide (AM5); N-(4-Hydroxyphenyl)Propanamide Glucuronide (AM5 Glucuronide); Desmethylnoralfentanil (AM6); Desmethylnoralfentanil Glucuronide (AM6 Glucuronide); Amiodarone; Carboxylamiodarone (M12); Carboxylamiodarone Glucuronide (M19); Amiodarone Glucuronide (M16); 4-Aminobenzoylglycine; 4-Aminobenzoylglycine Glucuronide; Oxidation Product Of M3 M6; Amantadine M6 Glucuronide; L-arabinose; Arbutin; L-arginine; L-asparagine; L-aspartate; atorvastatin-acid; atorvastatin-acyl-glucuronide / G2; atorvastatin-ether-glucuronide -G1; atorvastatin-lactone; atorvastatin-lactone-ether-glucuronide / G3; (Bis-(P-Hydroxyphenyl)-Pyridyl-2-Methane; Bis-(P-Hydroxy-Phenyl)-Pyridyl-2-Methane Glucuronide; BILR 355; BILR M10; BILR M12; BILR M14; BILR M15; BILR M16; BILR M7; Bosentan.
Boundary reactions, extracellular space, both ways: Bosentan Glucuronide; Biotin; Butyrate; butanesulfonate; benzoate; Benzoic Acid Glucuronide; Benzamide; calcium(2+); S-carboxy ibuprofen; S-carboxy ibuprofen glucuronide; Cob(I)alamin; Cob(II)alamin; Carbamazepine; Carbamazepine Glucuronide; Cadmium; CD6168; CD6168 Glucuronide; L-cysteinylglycine; Chloramphenicol; Chloramphenicol 3-Glucuronide; Choline; Cholate; Citrate; Chloride; Celecoxib; Carboxycelecoxib; Carboxycelecoxib Glucuronide; Celecoxib Glucuronide; Clopidogrel Carboxylic Acid; Clopidogrel Acyl-Beta-D-Glucuronide; Carbon dioxide; Co2+; L-Carnitine; cerivastatin-M1; cerivastatin-M23; cytosine; crotonobetaine; Cu2+; cerivastatin-M1-glucuronide; cerivastatin-M23-glucuronide; Cytidine; Deaminated Amiodarone (M5); Deaminated Amiodarone Glucuronide (M14); 2-deoxyadenosine; Diclofenac; Diclofenac Acyl Glucuronide; deoxycholic acid; Deoxycytidine; Di-N-Desethylamiodarone (DDEA); Di-N-Desethylamiodarone Glucuronide Conjugate (DDEA_Glc); Desmethylastemizole; Desmethylastemozole Glucuronide; Gemcitabine; 2,2-Difluorodeoxyuridine; glycochenodeoxycholate; Deoxyguanosine; 5,6-Dihydro-5-fluorouracil; Digoxin; Digoxin 16-Glucuronide; Deoxyinosine; Deleobuvir; Deleobuvir Glucuronide; Dimethylamine; Dimethyl sulfide; Dimethyl sulfoxide; 5-O-Desmethyl Donepezil; 6-O-Desmethyldonepezil; Donepezil Metabolite M11; Donepezil Metabolite M12; Donepezil Metabolite M13; Donepezil Metabolite M14; Donepezil Metabolite M9; Etravarine Dihydroxylated (M4, M5, M6); Etravarine Dihydroxylated Glucuronide; Dihydroxyvoriconazole; Dihydroxyvoriconazole Glucuronide; 2-deoxy-D-ribose; Deoxyuridine; Dextrorphan; Dextrorphan O-Glucuronide; Efavirenz; Efavirenz Glucuronide; Eltrombopag; Eltrombopag Glucuronide (M2); Eltrombopag M3 (Glucuronide Conjugate); Eltrombopag M4 (Glucuronide Conjugate); Estradiol c; 17beta-estradiol 3-glucosiduronic acid; Estriol c; 16-Glucuronide-estriol; Estrone cytosol; estrone 3-glucosiduronic acid; Ethanolamine; ethanesulfonate; Ethanol; Ezetimibe; Ezetimibe Glucuronide; formaldehyde; 5-Fluorocytosine; Fe2+; Fe3+; Ferrichrome; Folate; Formate; D-Fructose; D-Fructuronate; L-Fucose 1-phosphate; Fumarate; fluvastatin; fluvstatin-glucuronide; des-isopropyl-dihydro-fluvastatin-tetranor; des-isopropyl-dihydro-fluvastatin-tetranor-glucuronide; D-Glucose 6-phosphate; D-Galactose; D-Galactarate; D-Galactonate; galactitol; D-Galacturonate; D-Glucosamine; gamma-butyrobetaine; glycocholate; glucuronide-conjugate of 3-methoxy-acetaminophen; D-glucose; D-gluconate; D-glucarate(2-); D-glucuronate; L-glutamine; Galantamine; Galantamine Glucuronide; L-glutamate; Glycine; Glycyl-L-asparagine; Glycyl-L-aspartate; glycine betaine; Glycerol; Glycerol 3-phosphate; glycolate; Gly-Cys; Glycyl-L-glutamine; Glycyl-L-glutamate; Glycylleucine; Glycyl-L-methionine; Glycylphenylalanine; Glycylproline; Glycyl-L-tyrosine; Gemfibrozil; Gemfibrozil 1-O-Beta-Glucuronide; Gemfibrozil M1 (4-Ring Hydroxylated Metabolite); Gemfibrozil M2 (Benzyl Alcohol Metabolite); Gemfibrozil M3 (Benzoic Acid Metabolite).
Boundary reactions, extracellular space, both ways: M3 Glucuronide; M2 Glucuronide; M1 Glucuronide; Guanosine; glucuronide-thiomethyl-acetaminophen conjugate; proton; Hydrogen; Water; Hydrogen sulfide; Hexadecanoate (n-C16:0); hexanesulfonate; Hg2+; L-histidine; Hesperetin; Hesperetin 3,7-Diglucuronide; Hesperetin 3-O-Glucuronide (Aglycone Of Hesperidin); Hesperetin 3-O-Sulfate; Hesperetin 3-O-Glucuronide 7-Sulfate; Hesperetin 7-O-Glucuronide (Aglycone Of Hesperidin); Hesperetin 7-O-Sulfate; Hesperetin 7-O-Glucuronide 3-Sulfate; Hypoxanthine; ibuprofen-S; ibuprofen acyl glucuronide; L-Idonate; L-isoleucine; Indomethacin; Indomethacin Glucuronide; indole-3-acetate; Indole; Inosine; Indinavir; Indanyl Glucuronide M1; Isethionic acid; Isoniazid; Isosorbide 5-Mononitrate; Isosorbide 5-Mononitrate 2-Beta-D-Glucuronide; potassium; Ketoprofen (2-(3-Benzoylphenyl)Propionic Acid); Ketoprofen Glucuronide; D-lactate; L-lactate; Lactulose; Lactose; L-leucine; Losartan-E3174/ losartan-M6; Losartan; Losartan-N1-glucuronide; Losartan-M4 (glucuronide derivative); Losartan-N2-glucuronide / Losartan-M7; L-lysine; L-malate; Maltose; Maltohexaose; maltotriose; D-Mannose; D-Mannose 6-phosphate; mannotriose (beta-1,4); Midazolam; Midazolam Glucuronide; Midazolam-Glucuronide; methanol; D-Methionine; L-methionine; L-methionyl-L-alanine; L-methionine-R-sulfoxide; L-Methionine Sulfoxide; magnesium; Misonidazole; Misonidazole Glucuronide; Mn2+; D-Mannitol; 3-(n-Morpholino)Propanesulfonic Acid; Menaquinone 7; Menaquinone 8; Morphine; Morphine 3-Glucuronide; Morphine 6-Glucuronide; methanesulfonate; Metronidazole; Metronidazole Beta-D-Glucuronide; Sodium; Nicotinate; Nicotinamide; Ammonium; NMN; Nitrite; Nitrate; Nisoldipine (M5); Nisoldipine (M5) Glucuronide; Norverapamil; Norverapamil Glucuronide; O2; octadecanoate (n-C18:0); O-Desmethylepigalantamine; O-Desmethylepigalantamine Glucuronide; O-Desmethylgalantamine; O-Desmethylgalantamine Glucuronide; Etravarine Monohydroxylated (M1, M2, M3); Etravarine Monohydroxylated Glucuronide (M7); P-Hydroxyphenobarbital; Phenobarbital O-Glucuronide; Ornithine; oxalate(2-); phenylacetate; Lead; p-Cresol; L-phenylalanine; Protoheme; p-hydroxyphenylpropionic acid; 3-(3-Hydroxyphenyl)Propionate Glucuronide; Phenacetin Glucuronide; hydrogenphosphate; Pimelate; (R)-Pantothenate; Propionate; Diphosphate; Phenylpropanoate; L-proline; Probenecid; Probenecid Acyl Beta-D-Glucuronide; Prontosil; Prontosil Glucuronide; Propranolol; Propranolol Glucuronide; Paroxetine Mi; Paroxetine Mii; Paroxetine Mii Glucuronide; Paroxetine Mi Glucuronide; Putrescine; pitavastatin; pitavastatin-glucuronide; pravastatin; pravastatin glucuronide; Pyridoxamine; Pyridoxal; Pyridoxine; R406; Lactam N-Glucuronide Of R406; R529; Glucuronide R529; R788 (Fostamatinib); Regorafenib; regorafenib-N-ß-glucuronide; Repaglinide; Repaglinide Acyl-Beta-D-Glucuronide; D-ribose; Riboflavin; L-Rhamnose; SKF 104557 (N-Despropyl Ropinirole).
Boundary reactions, extracellular space, both ways: SKF 104557 Carbamyl Glucuronide; SKF 96990; SKF 96990 Glucuronide; Hydroxy Ropinirole; SKF 89124 Glucuronide; rosuvastatin; rosuvastatin-glucuronide; Salicin; Sb-611855 (Intermediate Of M3); Sb_Y (Intermediate Of M4); D-glucitol; SCH 488128; SCH 57871; SCH 57871 Glucuronide; selenate; selenite; D-serine; L-serine; Nw 1689 (N-Dealkylated Safinamide); Nw 1689 Acyl Glucuronide; Sulfathiazole; Sulfathiazole Glucuronide; Siroheme; simvastatin-acyl-glucuronide; 2-Sulfamoylacetylphenol; 2-Sulfamoylacetylphenol Glucuronide; simvastatin dihydroxy acid form; SN-38; SN38 glucuronide; sulfate; Spermidine; Sulfinpyrazone; Sulfinpyrazone Glucuronide; Sulfinpyrazone Sulfone; Sulfinpyrazone Sulfone Glucuronide; Sitagliptin; Sitagliptin M3 (Ether Glucuronide Conjugate Of A Hydroxylated Derivative); Sitagliptin M4 (N-Carbomyl Glucuronide Conjugate); Stachyose; Succinate; Sucrose; sulfoacetate; D-Tagaturonate; N-(2-Methyl-3-Chlorophenyl)-Anthranilic Acid; Taurine; taurocholate; taurochenodeoxycholate; Taurodeoxycholic acid; Troglitazone; Troglitazone Glucuronide; 5,6,7,8-Tetrahydrofolate; Thiamin; L-threonine; thiomethyl-sulphoxide-conjugate-acetaminophen; Thymidine; Tolfenamic Acid; Tolfenamic Acid 1A; Tolfenamic Acid 1B; Tolfenamic Acid 1X; Tolfenamic Acid 2; Tolfenamic Acid 2A; Tolfenamic Acid 3; Tolfenamic Acid 4; N-(2-Hydroxymethyl-3-Chlorophenyl)-Anthranilic Acid; N-(2-Hydroxymethyl-3-Chloro-4-Hydroxyphenyl)-Anthranilic Acid; N-(2-Formyl-3-Chlorophenyl) Anthranilic Acid; N-(2-Methyl-3- Chloro-4-Hydroxyphenyl)-Anthranilic Acid; Tolfenamic Acid M4A; N-(2-Methyl-3-Chloro-5-Hydroxyphenyl)-Anthranilic Acid; Tolfenamic Acid M5A; Tolfenamic Acid M5B; N-(2-Carboxy-3-Chlorophenyl)-Anthranilic Acid; N-(2-Methyl-3-Chloro-4-Metoxyphenyl)-Anthranilic Acid; Telmisartan; Telmisartan Glucuronide; trimethylamine; thiomethyl-conjugate-acetaminophen; Trimethylamine N-oxide; Tolcapone; Tolcapone N-Acetyl Amino Metabolite; Tolcapone N-Acetyl Amino Glucuronide; Tolcapone Amine Derivative; Tolcapone Amine Glucuronide; Tolcapone 3-Beta-D-Glucuronide; Tempol 1-O-Glucuronide And 4-O-Glucoside; Tempol 4-O-Glucoside; Tempol 4-O-Glucuronide; Tempol Hydroxylamine; Trehalose; L-tryptophan; thiomethyl-sulphoxide-acetaminophen-glucuronide; thiosulfate(2-); tetradecanoate (n-C14:0); L-tyrosine; uracil; Urea; Uridine; L-valine; Xanthine; xanthosine; aldehydo-D-xylose; Zinc.

Subsystem: Exchange/demand reaction